Oscillatoria-nigro-viridis (paromita98/RECONSTRUCTION-OF-GENOME-SCALE-METABOLIC-MODEL): PWY-8412
Organism: an organism or community that the file does not name
3 reactions and 1 gene.

- O2 + Arachidonate → 5(S)-HPETE in the cytosol. Arachidonate:oxygen 5-oxidoreductase (EC 1.13.11.34), encoded by NC_019729_1_5997995_5999464.
- 5(S)-HPETE → H2O + LTA4 in the cytosol. arachidonate:oxygen 5-oxidoreductase (EC 1.13.11.34), encoded by NC_019729_1_5997995_5999464.
- O2 + Arachidonate → H2O + LTA4 in the cytosol. Arachidonate 5-lipoxygenase (EC 1.13.11.34), encoded by NC_019729_1_5997995_5999464.